AAA023J06 (celawson87/reverseEcology): Pentose phosphate pathway
Organism: an organism or community that the file does not name
3 reactions and 6 genes.
The model file names no subsystems; reactions are grouped by the subsystem or pathway that their identifiers have in BiGG, VMH, KEGG or MetaCyc, so a group may be only a fragment of its pathway.

reaction | equation | compartment | EC | gene rule | PMID
rxn01200_c: Sedoheptulose-7-phosphate:D-glyceraldehyde-3-phosphate | Glyceraldehyde3-phosphate + Sedoheptulose7-phosphate <=> D-Xylulose5-phosphate + ribose-5-phosphate | cytosol | 2.2.1.1 | (AAA023J06_CDS_1045 or AAA023J06_CDS_1043) or AAA023J06_CDS_1277 or AAA023J06_CDS_1275 | -
rxn00777_c: D-Ribose-5-phosphate ketol-isomerase | ribose-5-phosphate <=> D-Ribulose5-phosphate | cytosol | 5.3.1.6 | AAA023J06_CDS_1205 | -
rxn01333_c: Sedoheptulose-7-phosphate:D-glyceraldehyde-3-phosphate | Glyceraldehyde3-phosphate + Sedoheptulose7-phosphate <=> D-fructose-6-phosphate + D-Erythrose4-phosphate | cytosol | 2.2.1.2 | AAA023J06_CDS_1361 | -

Genes: AAA023J06_CDS_1045, AAA023J06_CDS_1043, AAA023J06_CDS_1277, AAA023J06_CDS_1275, AAA023J06_CDS_1361, AAA023J06_CDS_1205